Pentose phosphate pathway in Dysgonomonas gadei ATCC BAA-286
Subsystem of 742766.3 (emmamglass/ProbioticsAndWomensHealth), a genome-scale metabolic model of Dysgonomonas gadei ATCC BAA-286. It holds 20 reactions and 28 genes.
The model file names no subsystems; reactions are grouped by the subsystem or pathway that their identifiers have in BiGG, VMH, KEGG or MetaCyc, so a group may be only a fragment of its pathway.
Identifiers like dys:G7050_15660 are KEGG genes, often of other species, which seem to stand in for this genome's matching genes.

- ATP + Glycerate <=> ADP + 2-Phospho-D-glycerate + H+ in the cytosol. ATP:(R)-glycerate 2-phosphotransferase (EC 2.7.1.-, 2.7.1.165, 2.7.1.31), encoded by dys:G7050_15660.
- D-Ribose + ATP <=> ribose-5-phosphate + ADP + H+ in the cytosol. Ribokinase (EC 2.7.1.15), encoded by mbj:KQ51_01759 or mcub:MCBB_0481.
- ATP + ribose-5-phosphate <=> AMP + H+ + PRPP in the cytosol. 5-phosphoribose pyrophosphorylase (EC 2.7.6.1), encoded by dys:G7050_09595 or thm:CL1_1324.
- ribose-5-phosphate <=> D-Ribulose5-phosphate in the cytosol. 5-phosphoribose isomerase (EC 5.3.1.6), encoded by dys:G7050_16260 or bcel:BcellWH2_00094.
- NADP + 6-Phospho-D-gluconate <=> NADPH + CO2 + D-Ribulose5-phosphate in the cytosol. Phosphogluconate Dehydrogenase (Decarboxylating) (EC 1.1.1.351, 1.1.1.44), encoded by mkr:MKOR_00050 or snu:SPNA45_01674 or dys:G7050_09300.
- D-Ribulose5-phosphate <=> D-Xylulose5-phosphate in the cytosol. Erythrose-4-Phosphate Epimerase (EC 5.1.3.1), encoded by dys:G7050_04925.
- D-Xylulose5-phosphate + alpha-D-Ribose 5-phosphate <=> Glyceraldehyde3-phosphate + Sedoheptulose7-phosphate in the cytosol. Transketolase (EC 2.2.1.1), encoded by parc:CI960_06300 or dys:G7050_16255 or apv:Apar_0129.
- D-Xylulose5-phosphate + D-Erythrose4-phosphate <=> Glyceraldehyde3-phosphate + 6-O-phosphonato-beta-D-fructofuranose in the cytosol. D-Fructose 6-phosphate:D-glyceraldehyde-3-phosphate glycolaldehyde transferase (EC 2.2.1.1), encoded by parc:CI960_06300 or dys:G7050_16255 or apv:Apar_0129.
- deoxyribose-5-phosphate <=> Acetaldehyde + Glyceraldehyde3-phosphate in the cytosol. 2-Deoxy-D-Ribose-5-Phosphate Acetaldehyde-Lyase (D-Glyceraldehyde-3-Phosphate-Forming) (EC 4.1.2.4), encoded by dys:G7050_06925.
- 2-Keto-3-deoxy-6-phosphogluconate <=> Pyruvate + Glyceraldehyde3-phosphate in the cytosol. 2-Dehydro-3-Deoxy-D-Gluconate-6-Phosphate D-Glyceraldehyde-3-Phosphate-Lyase (EC 4.1.2.-, 4.1.2.14), encoded by dys:G7050_02335.
- Glyceraldehyde3-phosphate + Sedoheptulose7-phosphate <=> D-fructose-6-phosphate + D-Erythrose4-phosphate in the cytosol. Transaldolase (EC 2.2.1.2), encoded by pdi:BDI_2999.
- deoxyribose-5-phosphate + ADP + H+ <=> Thyminose + ATP in the cytosol. Deoxyribokinase (EC 2.7.1.15), encoded by mbj:KQ51_01759 or mcub:MCBB_0481.
- Ribose 1-phosphate <=> alpha-D-Ribose 5-phosphate in the cytosol. Phosphoglucomutase (EC 5.4.2.2, 5.4.2.7), encoded by dys:G7050_15250 or salx:SALLE_v1c03860.
- Q + ALPHA-D-GLUCOSE <=> Gluconolactone + QH2 in the cytosol. D-glucose:ubiquinone oxidoreductase (EC 1.1.5.2), encoded by rhoz:GXP67_09795.
- Gluconolactone + H2O <=> GLCN + H+ in the cytosol. D-Glucono-1,5-lactone lactonohydrolase (EC 3.1.1.17), encoded by fbt:D770_08515.
- NADP + beta-D-Glucose <=> NADPH + H+ + Gluconolactone in the cytosol. beta-D-Glucose:NADP+ 1-oxoreductase (EC 1.1.1.119, 1.1.1.47), encoded by aak:AA2016_1516.
- NAD + beta-D-Glucose <=> NADH + H+ + Gluconolactone in the cytosol. beta-D-Glucose:NAD+ 1-oxoreductase (EC 1.1.1.118, 1.1.1.47), encoded by aak:AA2016_1516.
- NADP + beta-D-Glucose 6-phosphate <=> NADPH + H+ + 6-phospho-D-glucono-1-5-lactone in the cytosol. 6-phosphoglucose dehydrogenase (EC 1.1.1.49), encoded by dys:G7050_09305.
- 6-phospho-D-glucono-1-5-lactone + H2O <=> 6-Phospho-D-gluconate + H+ in the cytosol. 6-Phosphogluconolactonase (EC 3.1.1.31), encoded by dys:G7050_17005 or scc:Spico_0154 or dys:G7050_09310 or bxy:BXY_35280.
- ATP + 2-keto-3-deoxygluconate <=> 2-Dehydro-3-deoxy-D-galactonate 6-phosphate + ADP + H+ in the cytosol. ATP:2-dehydro-3-deoxy-D-gluconate 6-phosphotransferase (EC 2.7.1.45), encoded by dys:G7050_02325.